Cysteine Metabolism in an organism or community that the file does not name
Subsystem of SRR9275106.asm1 (Gibbons-Lab/2021_microbiome_course_data), a genome-scale metabolic model of an organism or community that the file does not name. It holds 13 reactions and 13 genes.
The model file names no subsystems; reactions are grouped by the subsystem or pathway that their identifiers have in BiGG, VMH, KEGG or MetaCyc, so a group may be only a fragment of its pathway.

1. 3-sulfino-alanine transaminase (irreversible), EC 2.6.1.1
   3-Sulfino-L-alanine + 2-Oxoglutarate + H+ <-> 3-Sulfinopyruvate + L-Glutamate  (cytosol)
   Genes: k141_65_74

2. Alanyl aminopeptidase (cys-gly), EC 3.4.11.1, 3.4.11.2, 3.4.11.23, 3.4.13.-, 3.4.13.18
   Cys Gly + H2O -> L-Cysteine + Glycine  (cytosol)
   Genes: k141_26_6 or k141_63_123

3. Cysteine Desulfhydrase, EC 4.4.1.1, 4.4.1.28, 4.4.1.8
   L-Cysteine + H2O -> Hydrogen sulfide + Ammonium + Pyruvate  (cytosol)
   Genes: k141_51_198 or k141_69_49 or k141_69_66

4. Cysteine synthase, EC 2.5.1.47, 2.5.1.65
   O-Acetyl-L-serine + Hydrogen sulfide -> Acetate + L-Cysteine + H+  (cytosol)
   Genes: k141_69_67 or k141_71_44

5. Cysteine desulfurase
   L-Cysteine <-> L-Alanine + Sulfur  (cytosol)
   Genes: k141_51_118

6. Cysteine transaminase, EC 2.6.1.1, 2.6.1.3
   2-Oxoglutarate + L-Cysteine -> L-Glutamate + Mercaptopyruvate  (cytosol)
   Genes: k141_36_13 or k141_65_74

7. Cysteine synthase, EC 2.5.1.47, 2.5.1.65
   O-Acetyl-L-serine + Hydrogen sulfide -> Acetate + L-Cysteine + H+  (cytosol)
   Genes: k141_69_67

8. ASPA2
   3-Sulfino-L-alanine + 2-Oxoglutarate + H+ -> 3-Sulfinopyruvate + L-Glutamate  (cytosol)
   Genes: k141_65_74

9. Phosphoadenylyl-sulfate reductase (thioredoxin), EC 1.8.4.8
   3'-Phosphoadenylyl sulfate + Reduced thioredoxin -> 2 H+ + Adenosine 3',5'-bisphosphate + Sulfite + Oxidized thioredoxin  (cytosol)
   Genes: k141_70_13

10. Serine O-acetyltransferase, EC 2.3.1.30
   Acetyl-CoA + L-Serine <-> O-Acetyl-L-serine + CoA  (cytosol)
   Genes: k141_63_167 or k141_6_6

11. Cysteine synthase  Thiosulfate, EC 2.5.1.47, 2.5.1.49, 4.2.99.8
   O-Acetyl-L-serine + Reduced thioredoxin + Thiosulfate -> Acetate + L-Cysteine + H+ + Sulfite + Oxidized thioredoxin  (cytosol)
   Genes: k141_69_67 or k141_71_44

12. O-acetyl-L-serine sulfhydrylase, EC 2.5.1.47
   O-Acetyl-L-serine + Thiosulfate -> Acetate + S-Sulfo-L-cysteine  (cytosol)
   Genes: k141_69_49 or k141_69_67

13. S-sulfo-L-cysteine sulfite lyase
   2 Reduced glutathione + S-Sulfo-L-cysteine -> L-Cysteine + Oxidized glutathione + H+ + Sulfite  (cytosol)

Genes: k141_65_74, k141_69_67, k141_71_44, k141_26_6, k141_63_123, k141_51_198, k141_69_49, k141_69_66, k141_51_118, k141_36_13, k141_70_13, k141_63_167, k141_6_6